A KEGG organism pathway
Organism: Parasphingopyxis sp. CP4 (Prokaryotes > Bacteria > Alphaproteobacteria > Parasphingopyxis)
Projected from a reference pathway through KEGG orthologs, so not all of it need apply to this organism.
Only part of this genome's gene assignments is listed here. (part 5 of 7)

Reaction sequence 83 (genes listed for only part of it)
2) Guanosine <=> Guanine. Guanosine + Orthophosphate <=> Guanine + alpha-D-Ribose 1-phosphate (R02147, EC 2.4.2.1). Catalysed by purine-nucleoside/S-methyl-5'-thioadenosine phosphorylase / adenosine deaminase: pgeF.
3) Guanine <=> Xanthine. Reaction R01676.
4) Xanthine <=> Urate. Reaction R02103 or R02107.

Reaction sequence 84 (genes listed for only part of it)
1) UDP-N-acetyl-alpha-D-glucosamine <=> UDP-N-acetyl-2-amino-2-deoxy-D-glucuronate. UDP-N-acetyl-alpha-D-glucosamine + 2 NAD+ + H2O <=> UDP-N-acetyl-2-amino-2-deoxy-D-glucuronate + 2 NADH + 2 H+ (R00421, EC 1.1.1.136). Catalysed by UDP-N-acetyl-D-glucosamine/UDP-N-acetyl-D-galactosamine dehydrogenase: HFP51_01135.
2) UDP-N-acetyl-2-amino-2-deoxy-D-glucuronate <=> UDP-N-acetyl-D-galactosaminuronic acid. Reaction R08706.
3) From the substrate of step 1: UDP-N-acetyl-alpha-D-glucosamine <=> UDP-N-acetyl-D-galactosamine. Reaction R00418.
4) UDP-N-acetyl-D-galactosamine <=> UDP-N-acetyl-D-galactosaminuronic acid. UDP-N-acetyl-D-galactosamine + 2 NAD+ + H2O <=> UDP-N-acetyl-D-galactosaminuronic acid + 2 NADH + 2 H+ (R06894, EC 1.1.1.-). Catalysed by UDP-N-acetyl-D-glucosamine/UDP-N-acetyl-D-galactosamine dehydrogenase: HFP51_01135.

Reaction sequence 85 (genes listed for only part of it)
1) Lycopene <=> delta-Carotene. Reaction R06963.
2) delta-Carotene <=> alpha-Carotene (R06962, EC 5.5.1.19). Catalysed by lycopene beta-cyclase: crtY.
3) alpha-Carotene <=> Zeinoxanthin. alpha-Carotene + 2 Reduced ferredoxin + H+ + Oxygen <=> Zeinoxanthin + 2 Oxidized ferredoxin + H2O (R07530, EC 1.14.15.24). Catalysed by beta-carotene 3-hydroxylase: HFP51_11865.
4) Zeinoxanthin <=> Lutein. Reaction R07531.

Reaction sequence 86 (genes listed for only part of it)
1) 1,6-Anhydro-N-acetyl-beta-muramate <=> N-Acetylmuramic acid 6-phosphate. Reaction R12755.
2) N-Acetylmuramic acid 6-phosphate <=> N-Acetylmuramate. Reaction R11785.
3) N-Acetylmuramate <=> N-Acetylmuramic acid alpha-1-phosphate. N-Acetylmuramate + ATP <=> N-Acetylmuramic acid alpha-1-phosphate + ADP (R11024, EC 2.7.1.221). Catalysed by N-acetylmuramate 1-kinase: HFP51_04895.
4) N-Acetylmuramic acid alpha-1-phosphate <=> UDP-N-acetylmuramate. N-Acetylmuramic acid alpha-1-phosphate + UTP <=> UDP-N-acetylmuramate + Diphosphate (R11025, EC 2.7.7.99). Catalysed by N-acetyl-alpha-D-muramate 1-phosphate uridylyltransferase: HFP51_04890.

Further reactions
- (25R)-3alpha,7alpha,12alpha-Trihydroxy-5beta-cholestan-26-oyl-CoA <=> (25S)-3alpha,7alpha,12alpha-Trihydroxy-5beta-cholestan-26-oyl-CoA (R08734, EC 5.1.99.4). Catalysed by alpha-methylacyl-CoA racemase: HFP51_09980.
- (25R)-3alpha,7alpha-Dihydroxy-5beta-cholestanoyl-CoA <=> (25S)-3alpha,7alpha-Dihydroxy-5beta-cholestanoyl-CoA (R08739, EC 5.1.99.4). Catalysed by alpha-methylacyl-CoA racemase: HFP51_09980.
- 3-Oxopropanoate <=> 3-Hydroxypropanoate. 3-Hydroxypropanoate + NADP+ <=> 3-Oxopropanoate + NADPH + H+ (R09289, EC 1.1.1.-). Catalysed by 3-hydroxypropanoate dehydrogenase: HFP51_08595.
- 3-Hydroxypropionyl-CoA <=> Propenoyl-CoA. 3-Hydroxypropionyl-CoA <=> Propenoyl-CoA + H2O (R03045, EC 4.2.1.17). Catalysed by enoyl-CoA hydratase: HFP51_06455, HFP51_13665.
- (3S)-Citramalyl-CoA <=> Acetyl-CoA + Pyruvate (R00237, EC 4.1.3.25). Catalysed by (S)-citramalyl-CoA lyase: HFP51_13360.
- 2-Hydroxymuconate <=> gamma-Oxalocrotonate (R03966, EC 5.3.2.6). Catalysed by 4-oxalocrotonate tautomerase: HFP51_00470, HFP51_00650.
- 2-Hydroxy-5-methyl-cis,cis-muconate <=> 2-Oxo-5-methyl-cis-muconate (R05389, EC 5.3.2.6). Catalysed by 4-oxalocrotonate tautomerase: HFP51_00470, HFP51_00650.
- 3-Oxo-OPC8-CoA <=> OPC6-CoA. OPC6-CoA + Acetyl-CoA <=> CoA + 3-Oxo-OPC8-CoA (R07891, EC 2.3.1.16). Catalysed by acetyl-CoA acyltransferase: HFP51_01400, HFP51_02200, HFP51_10005.
- 3-Oxo-OPC6-CoA <=> OPC4-CoA. OPC4-CoA + Acetyl-CoA <=> CoA + 3-Oxo-OPC6-CoA (R07895, EC 2.3.1.16). Catalysed by acetyl-CoA acyltransferase: HFP51_01400, HFP51_02200, HFP51_10005.
- 3-Oxo-OPC4-CoA <=> (+)-7-Isojasmonic acid CoA. (+)-7-Isojasmonic acid CoA + Acetyl-CoA <=> CoA + 3-Oxo-OPC4-CoA (R07899, EC 2.3.1.16). Catalysed by acetyl-CoA acyltransferase: HFP51_01400, HFP51_02200, HFP51_10005.
- Phosphoenolpyruvate <=> Oxaloacetate. Orthophosphate + Oxaloacetate <=> H2O + Phosphoenolpyruvate + CO2 (R00345, EC 4.1.1.31). Catalysed by phosphoenolpyruvate carboxylase: ppc (HFP51_00460).
- Acetoacetyl-CoA <=> (R)-3-Hydroxybutanoyl-CoA. (R)-3-Hydroxybutanoyl-CoA + NADP+ <=> Acetoacetyl-CoA + NADPH + H+ (R01977, EC 1.1.1.36). Catalysed by acetoacetyl-CoA reductase: phbB (HFP51_13040).
- (2S)-Ethylmalonyl-CoA <=> (2R)-Ethylmalonyl-CoA (R09979, EC 5.1.99.1). Catalysed by methylmalonyl-CoA/ethylmalonyl-CoA epimerase: mce.
- 2-Oxoglutarate <=> L-Glutamate. L-Glutamate + NADP+ + H2O <=> 2-Oxoglutarate + Ammonia + NADPH + H+ (R00248, EC 1.4.1.13, 1.4.1.4). Catalysed by glutamate dehydrogenase (NADP+): gdhA (HFP51_14375); glutamate synthase (NADPH) large chain: gltB (HFP51_07755); glutamate synthase (NADPH) small chain: HFP51_07745.
- 5'-Methylthioadenosine <=> S-Methyl-5-thio-D-ribose 1-phosphate. 5'-Methylthioadenosine + Orthophosphate <=> Adenine + S-Methyl-5-thio-D-ribose 1-phosphate (R01402, EC 2.4.2.28). Catalysed by 5'-methylthioadenosine phosphorylase: HFP51_14030; purine-nucleoside/S-methyl-5'-thioadenosine phosphorylase / adenosine deaminase: pgeF.
- 4-Methylthio-2-oxobutanoic acid <=> L-Methionine. 4-Methylthio-2-oxobutanoic acid + L-Glutamate <=> L-Methionine + 2-Oxoglutarate (R07396, EC 2.6.1.57). Catalysed by aromatic-amino-acid transaminase: HFP51_09200.
- 5-Oxopentanoate <=> Glutarate. 5-Oxopentanoate + NAD+ + H2O <=> Glutarate + NADH + H+ (R02401, EC 1.2.1.20). Catalysed by succinate-semialdehyde dehydrogenase / glutarate-semialdehyde dehydrogenase: HFP51_02120, HFP51_07060.
- Glutarate <=> Glutaryl-CoA. Glutarate + Succinyl-CoA <=> Glutaryl-CoA + Succinate (R13035, EC 2.8.3.-). Catalysed by glutaryl-CoA transferase: HFP51_13820.
- Glutaryl-CoA <=> Crotonoyl-CoA. Glutaryl-CoA + Electron-transferring flavoprotein <=> Crotonoyl-CoA + Reduced electron-transferring flavoprotein + CO2 (R02488, EC 1.3.8.6). Catalysed by glutaryl-CoA dehydrogenase: HFP51_13825.
- L-Lysine <=> D-Lysine (R00460, EC 5.1.1.10). Catalysed by amino-acid racemase: HFP51_09485.
- Hydrogenobyrinate a,c diamide <=> Cob(II)yrinate a,c diamide. Hydrogenobyrinate a,c diamide + Cobalt ion + ATP + H2O <=> Cob(II)yrinate a,c diamide + Orthophosphate + ADP + H+ (R05227, EC 6.6.1.2). Catalysed by cobaltochelatase CobS: cobS (HFP51_09470); cobaltochelatase CobT: cobT (HFP51_09465).
- Hydroxypyruvate <=> D-Glycerate. D-Glycerate + NAD+ <=> Hydroxypyruvate + NADH + H+ (R01388, EC 1.1.1.26). Catalysed by glyoxylate reductase: HFP51_03210.
- 2-Phosphoglycolate <=> Glycolate. 2-Phosphoglycolate + H2O <=> Glycolate + Orthophosphate (R01334, EC 3.1.3.18). Catalysed by phosphoglycolate phosphatase: HFP51_06730, HFP51_12045.
- Demethylmenaquinol <=> Menaquinol. Demethylmenaquinol + S-Adenosyl-L-methionine <=> Menaquinol + S-Adenosyl-L-homocysteine (R09736, EC 2.1.1.163). Catalysed by demethylmenaquinone methyltransferase / 2-methoxy-6-polyprenyl-1,4-benzoquinol methylase: HFP51_05825.
- Cob(II)yrinate a,c diamide <=> Adenosyl cobyrinate a,c diamide. 2 ATP + 2 Cob(II)yrinate a,c diamide + [Reduced NADPH---hemoprotein reductase] <=> 2 Triphosphate + 2 Adenosyl cobyrinate a,c diamide + [Oxidized NADPH---hemoprotein reductase] (R12184, EC 2.5.1.17). Catalysed by cob(I)alamin adenosyltransferase: HFP51_10680.
- trans-Cinnamate <=> cis-3-(3-Carboxyethenyl)-3,5-cyclohexadiene-1,2-diol. trans-Cinnamate + Oxygen + NADH + H+ <=> cis-3-(3-Carboxyethenyl)-3,5-cyclohexadiene-1,2-diol + NAD+ (R06783, EC 1.14.12.19). Catalysed by 3-phenylpropionate/trans-cinnamate dioxygenase ferredoxin reductase component: HFP51_09975.
- Coproporphyrin III <=> Fe-coproporphyrin III. Fe-coproporphyrin III + 2 H+ <=> Coproporphyrin III + Fe2+ (R11329, EC 4.99.1.9). Catalysed by protoporphyrin/coproporphyrin ferrochelatase: HFP51_13025.
- Glycine <=> 5-Aminolevulinate. Succinyl-CoA + Glycine <=> 5-Aminolevulinate + CoA + CO2 (R00830, EC 2.3.1.37). Catalysed by 5-aminolevulinate synthase: hemA (HFP51_05890).
- Anthraniloyl-CoA <=> 2-Methylquinolin-4-ol. Anthraniloyl-CoA + 2 Malonyl-CoA <=> 2-Methylquinolin-4-ol + 3 CO2 + 3 CoA (R12049, EC 2.3.1.-). Catalysed by acyl carrier protein: HFP51_02735.
- Indoleglycerol phosphate <=> Indole. Indoleglycerol phosphate <=> Indole + D-Glyceraldehyde 3-phosphate (R02340, EC 4.2.1.20). Catalysed by tryptophan synthase alpha chain: HFP51_03785; tryptophan synthase beta chain: trpB.
- Acetate <=> Acetyl-CoA. ATP + Acetate + CoA <=> AMP + Diphosphate + Acetyl-CoA (R00235, EC 6.2.1.1). Catalysed by acetyl-CoA synthetase: acs (HFP51_07535).
- D-Glucose 1-phosphate <=> UDP-glucose. UTP + D-Glucose 1-phosphate <=> Diphosphate + UDP-glucose (R00289, EC 2.7.7.9). Catalysed by UTP--glucose-1-phosphate uridylyltransferase: galU (HFP51_10705).
- L-Gulonate <=> L-Gulono-1,4-lactone. L-Gulono-1,4-lactone + H2O <=> L-Gulonate (R02933, EC 3.1.1.17). Catalysed by gluconolactonase: HFP51_07055.
- 5,10-Methylenetetrahydrofolate <=> 5-Methyltetrahydrofolate. 5-Methyltetrahydrofolate + NAD+ <=> 5,10-Methylenetetrahydrofolate + NADH + H+ (R07168, EC 1.5.1.54). Catalysed by methylenetetrahydrofolate reductase (NADH): metF (HFP51_08275).
- 2-trans,6-trans-Farnesal <=> Farnesoic acid. 2-trans,6-trans-Farnesal + NAD+ + H2O <=> Farnesoic acid + NADH + H+ (R08146, EC 1.2.1.3). Catalysed by aldehyde dehydrogenase (NAD+): HFP51_01500.
- Dethiobiotin <=> Biotin. Dethiobiotin + Sulfur donor + 2 S-Adenosyl-L-methionine + 2 e- + 2 H+ <=> Biotin + 2 L-Methionine + 2 5'-Deoxyadenosine (R01078, EC 2.8.1.6). Catalysed by biotin synthase: bioB (HFP51_06415).
- Maleamate <=> Maleic acid. Maleic acid + Ammonia <=> Maleamate + H2O (R03540, EC 3.5.1.107). Catalysed by maleamate amidohydrolase: HFP51_09925, HFP51_13255.
- L-Threonine <=> 2-Oxobutanoate. L-Threonine <=> 2-Oxobutanoate + Ammonia (R00996, EC 4.3.1.19). Catalysed by threonine dehydratase: HFP51_05235, HFP51_08235.
- L-Tryptophan <=> 7-Chloro-L-tryptophan. L-Tryptophan + FADH2 + Cl- + Oxygen + H+ <=> 7-Chloro-L-tryptophan + FAD + 2 H2O (R09570, EC 1.14.19.9). Catalysed by tryptophan 7-halogenase: HFP51_02685, HFP51_02690.
- Ammonia <=> L-Glutamine. ATP + L-Glutamate + Ammonia <=> ADP + Orthophosphate + L-Glutamine (R00253, EC 6.3.1.2). Catalysed by glutamine synthetase: glnA (HFP51_01505).
- (2R)-3-Sulfolactate <=> 3-Sulfopyruvate. (2R)-3-Sulfolactate + NAD+ <=> 3-Sulfopyruvate + NADH + H+ (R07136, EC 1.1.1.37). Catalysed by malate dehydrogenase: mdh.
- D-Mannonate <=> 2-Dehydro-3-deoxy-D-gluconate. D-Mannonate <=> 2-Dehydro-3-deoxy-D-gluconate + H2O (R05606, EC 4.2.1.8). Catalysed by mannonate dehydratase: uxuA (HFP51_00405).
- 3-Oxopropanoate <=> Acetyl-CoA. 3-Oxopropanoate + CoA + NAD+ <=> Acetyl-CoA + CO2 + NADH + H+ (R00705, EC 1.2.1.18, 1.2.1.27). Catalysed by malonate-semialdehyde dehydrogenase (acetylating) / methylmalonate-semialdehyde dehydrogenase: HFP51_06475.
- 3-Oxopropanoate <=> Acetyl-CoA. 3-Oxopropanoate + CoA + NADP+ <=> Acetyl-CoA + CO2 + NADPH + H+ (R00706, EC 1.2.1.18). Catalysed by malonate-semialdehyde dehydrogenase (acetylating) / methylmalonate-semialdehyde dehydrogenase: HFP51_06475.
- Palmitoyl-CoA <=> 3-Dehydrosphinganine. Palmitoyl-CoA + L-Serine <=> 3-Dehydrosphinganine + CoA + CO2 (R01281, EC 2.3.1.50). Catalysed by serine palmitoyltransferase: HFP51_00175.
- Acetoacetate <=> (R)-3-Hydroxybutanoate. (R)-3-Hydroxybutanoate + NAD+ <=> Acetoacetate + NADH + H+ (R01361, EC 1.1.1.30). Catalysed by 3-hydroxybutyrate dehydrogenase: HFP51_12300.
- L-Serine <=> Pyruvate. L-Serine <=> Pyruvate + Ammonia (R00220, EC 4.3.1.17, 4.3.1.19). Catalysed by L-serine dehydratase: HFP51_08215; threonine dehydratase: HFP51_05235, HFP51_08235.
- 3-Aminopropanal <=> beta-Alanine. 3-Aminopropanal + NAD+ + H2O <=> beta-Alanine + NADH + H+ (R00904, EC 1.2.1.3). Catalysed by aldehyde dehydrogenase (NAD+): HFP51_01500.
- L-Histidine <=> Hercynine. L-Histidine + 3 S-Adenosyl-L-methionine + H+ <=> Hercynine + 3 S-Adenosyl-L-homocysteine (R01169, EC 2.1.1.44). Catalysed by L-histidine Nalpha-methyltransferase: egtD (HFP51_10670).
- 1D-myo-Inositol 3-phosphate <=> myo-Inositol. 1D-myo-Inositol 3-phosphate + H2O <=> myo-Inositol + Orthophosphate (R01187, EC 3.1.3.25). Catalysed by myo-inositol-1(or 4)-monophosphatase: HFP51_00705, HFP51_05600.
- UDP-alpha-D-galactose <=> UDP-glucose. UDP-glucose <=> UDP-alpha-D-galactose (R00291, EC 5.1.3.2). Catalysed by UDP-glucose 4-epimerase: HFP51_03465, galE (HFP51_10390).
- 1-Acyl-sn-glycerol 3-phosphate <=> Phosphatidate. Phosphatidate + CoA <=> 1-Acyl-sn-glycerol 3-phosphate + Acyl-CoA (R02241, EC 2.3.1.51). Catalysed by 1-acyl-sn-glycerol-3-phosphate acyltransferase: HFP51_11085.
- 1,2-Diacyl-sn-glycerol <=> Triacylglycerol. Triacylglycerol + CoA <=> 1,2-Diacyl-sn-glycerol + Acyl-CoA (R02251, EC 2.3.1.20). Catalysed by wax synthase / diacylglycerol O-acyltransferase: HFP51_00260.
- 2,5-Dioxopentanoate <=> 2-Oxoglutarate. 2,5-Dioxopentanoate + NADP+ + H2O <=> 2-Oxoglutarate + NADPH + H+ (R00264, EC 1.2.1.3). Catalysed by aldehyde dehydrogenase (NAD+): HFP51_01500.
- (S)-1-Pyrroline-5-carboxylate <=> L-Proline. L-Proline + NAD+ <=> (S)-1-Pyrroline-5-carboxylate + NADH + H+ (R01248, EC 1.5.1.2). Catalysed by pyrroline-5-carboxylate reductase: proC.
- 3-(Methylthio)propanoyl-CoA <=> 3-(Methylthio)acryloyl-CoA. 3-(Methylthio)propanoyl-CoA + Acceptor <=> 3-(Methylthio)acryloyl-CoA + Reduced acceptor (R11130, EC 1.3.99.41). Catalysed by 3-(methylsulfanyl)propanoyl-CoA dehydrogenase: HFP51_01720, HFP51_03715.
- Canthaxanthin <=> Phoenicoxanthin. Canthaxanthin + 2 Reduced ferredoxin + H+ + Oxygen <=> Phoenicoxanthin + 2 Oxidized ferredoxin + H2O (R07568, EC 1.14.15.24). Catalysed by beta-carotene 3-hydroxylase: HFP51_11865.
- Phoenicoxanthin <=> Astaxanthin. Phoenicoxanthin + 2 Reduced ferredoxin + H+ + Oxygen <=> Astaxanthin + 2 Oxidized ferredoxin + H2O (R07572, EC 1.14.15.24). Catalysed by beta-carotene 3-hydroxylase: HFP51_11865.
- dTDP-4-oxo-6-deoxy-D-glucose <=> dTDP-4-amino-4,6-dideoxy-D-galactose. dTDP-4-amino-4,6-dideoxy-D-galactose + 2-Oxoglutarate <=> dTDP-4-oxo-6-deoxy-D-glucose + L-Glutamate (R04438, EC 2.6.1.59). Catalysed by dTDP-4-amino-4,6-dideoxygalactose transaminase: rffA (HFP51_08835).
- Prephenate <=> 3-(4-Hydroxyphenyl)pyruvate. Prephenate + NAD+ <=> 3-(4-Hydroxyphenyl)pyruvate + CO2 + NADH + H+ (R01728, EC 1.3.1.12). Catalysed by cyclohexadieny/prephenate dehydrogenase: HFP51_09190.
- Succinate semialdehyde <=> Succinate. Succinate semialdehyde + NAD+ + H2O <=> Succinate + NADH + H+ (R00713, EC 1.2.1.16). Catalysed by succinate-semialdehyde dehydrogenase / glutarate-semialdehyde dehydrogenase: HFP51_02120, HFP51_07060.
- Succinate semialdehyde <=> Succinate. Succinate semialdehyde + NADP+ + H2O <=> Succinate + NADPH + H+ (R00714, EC 1.2.1.16, 1.2.1.79). Catalysed by succinate-semialdehyde dehydrogenase / glutarate-semialdehyde dehydrogenase: HFP51_02120, HFP51_07060.
- L-Ornithine <=> D-Ornithine (R00672, EC 5.1.1.10). Catalysed by amino-acid racemase: HFP51_09485.
- L-Arogenate <=> L-Phenylalanine. L-Arogenate <=> L-Phenylalanine + H2O + CO2 (R00691, EC 4.2.1.51). Catalysed by chorismate mutase / prephenate dehydratase: HFP51_09195.
- UDP-glucose <=> UDP-6-sulfoquinovose. UDP-glucose + Sulfite <=> UDP-6-sulfoquinovose + H2O (R05775, EC 3.13.1.1). Catalysed by UDP-sulfoquinovose synthase: HFP51_01200, HFP51_12800.
- Sphingosine 1-phosphate <=> Ethanolamine phosphate. Sphingosine 1-phosphate <=> Ethanolamine phosphate + Hexadecenal (R06516, EC 4.1.2.27). Catalysed by sphinganine-1-phosphate aldolase: HFP51_03340.
- D-Arginine <=> 5-Guanidino-2-oxopentanoate. D-Arginine + Acceptor + H2O <=> 5-Guanidino-2-oxopentanoate + Ammonia + Reduced acceptor (R11018, EC 1.4.99.6). Catalysed by D-arginine dehydrogenase: HFP51_06085, HFP51_07560.
- Hexadecanoic acid <=> Palmitoyl-CoA. ATP + Hexadecanoic acid + CoA <=> AMP + Palmitoyl-CoA + Diphosphate (R01280, EC 6.2.1.3). Catalysed by long-chain-fatty-acid---CoA ligase: HFP51_02115, HFP51_03320, HFP51_10805.
- Ubiquinone + NADH + H+ => Ubiquinol + NAD+. Ubiquinone + NADH + H+ + 4 H+ <=> Ubiquinol + NAD+ + 4 H+ (R11945, EC 7.1.1.2). Catalysed by NADH-quinone oxidoreductase subunit A: ndhC (HFP51_05595); NADH-quinone oxidoreductase subunit B: HFP51_05590; NADH-quinone oxidoreductase subunit C: HFP51_05585; NADH-quinone oxidoreductase subunit D: HFP51_05580; NADH-quinone oxidoreductase subunit E: HFP51_05570; NADH-quinone oxidoreductase subunit F: nuoF (HFP51_05560); NADH-quinone oxidoreductase subunit G: HFP51_05550; NADH-quinone oxidoreductase subunit H: nuoH (HFP51_05545); NADH-quinone oxidoreductase subunit I: nuoI (HFP51_05540); NADH-quinone oxidoreductase subunit J: HFP51_05535; NADH-quinone oxidoreductase subunit K: nuoK (HFP51_05530); NADH-quinone oxidoreductase subunit L: nuoL (HFP51_05525); NADH-quinone oxidoreductase subunit M: HFP51_05520; NADH-quinone oxidoreductase subunit N: nuoN (HFP51_05515).
- D-Ribose 5-phosphate <=> 5-Phospho-alpha-D-ribose 1-diphosphate. ATP + D-Ribose 5-phosphate <=> AMP + 5-Phospho-alpha-D-ribose 1-diphosphate (R01049, EC 2.7.6.1). Catalysed by ribose-phosphate pyrophosphokinase: HFP51_11015.
- 2-Oxoadipate <=> Glutaryl-CoA. 2-Oxoadipate + CoA + NAD+ <=> Glutaryl-CoA + CO2 + NADH + H+ (R01933, EC 1.2.1.-). Catalysed by dihydrolipoyl dehydrogenase: lpdA; 2-oxoglutarate dehydrogenase E2 component (dihydrolipoamide succinyltransferase): odhB.
- Malonyl-[acyl-carrier protein] + Hexadecanoyl-[acp] <=> 3-Oxostearoyl-[acp]. Hexadecanoyl-[acp] + Malonyl-[acyl-carrier protein] <=> 3-Oxostearoyl-[acp] + Acyl-carrier protein + CO2 (R07762, EC 2.3.1.179). Catalysed by 3-oxoacyl-[acyl-carrier-protein] synthase II: fabF.
- 3-Oxostearoyl-[acp] <=> (3R)-3-Hydroxyoctadecanoyl-[acyl-carrier protein]. 3-Oxostearoyl-[acp] + NADPH + H+ <=> (3R)-3-Hydroxyoctadecanoyl-[acyl-carrier protein] + NADP+ (R07763, EC 1.1.1.100). Catalysed by 3-oxoacyl-[acyl-carrier protein] reductase: HFP51_00445, fabG, HFP51_07415, HFP51_08875, HFP51_14090.
- (3R)-3-Hydroxyoctadecanoyl-[acyl-carrier protein] <=> (2E)-Octadecenoyl-[acp]. (3R)-3-Hydroxyoctadecanoyl-[acyl-carrier protein] <=> (2E)-Octadecenoyl-[acp] + H2O (R07764, EC 2.3.1.-, 4.2.1.-). Catalysed by 3-hydroxyacyl-[acyl-carrier-protein] dehydratase: fabZ.
- (2E)-Octadecenoyl-[acp] <=> Octadecanoyl-[acyl-carrier protein]. (2E)-Octadecenoyl-[acp] + NADH + H+ <=> Octadecanoyl-[acyl-carrier protein] + NAD+ (R07765, EC 1.3.1.9). Catalysed by enoyl-[acyl-carrier protein] reductase I: fabI; enoyl-[acyl-carrier protein] reductase II: HFP51_07785.
- Retinol <=> Retinal. Retinol + NAD+ <=> Retinal + NADH + H+ (R02124, EC 1.1.1.1). Catalysed by S-(hydroxymethyl)glutathione dehydrogenase / alcohol dehydrogenase: HFP51_01095, HFP51_07640.
- Links beta-Carotene and Zeaxanthin. beta-Carotene + 4 Reduced ferredoxin + 2 H+ + 2 Oxygen <=> Zeaxanthin + 4 Oxidized ferredoxin + 2 H2O (R09747, EC 1.14.15.24). Catalysed by beta-carotene 3-hydroxylase: HFP51_11865.
- CoA <=> Acyl-carrier protein. CoA + Apo-[acyl-carrier protein] <=> Adenosine 3',5'-bisphosphate + Acyl-carrier protein (R01625, EC 2.7.8.7). Catalysed by holo-[acyl-carrier protein] synthase: HFP51_09090.
- Pantetheine 4'-phosphate <=> Dephospho-CoA. Dephospho-CoA + H2O <=> Pantetheine 4'-phosphate + AMP (R03036, EC 3.6.1.9). Catalysed by nucleoside triphosphate diphosphatase: mazG (HFP51_04450).
- Acetoacetyl-CoA <=> Acetoacetate. Succinyl-CoA + Acetoacetate <=> Succinate + Acetoacetyl-CoA (R00410, EC 2.8.3.5). Catalysed by 3-oxoacid CoA-transferase subunit A: HFP51_07030; 3-oxoacid CoA-transferase subunit B: HFP51_07025.
- Acetoacetyl-CoA <=> (S)-3-Hydroxybutanoyl-CoA. (S)-3-Hydroxybutanoyl-CoA + NADP+ <=> Acetoacetyl-CoA + NADPH + H+ (R01976, EC 1.1.1.157). Catalysed by 3-hydroxybutyryl-CoA dehydrogenase: HFP51_10660.
- (R)-3-Hydroxybutanoyl-CoA <=> Poly-beta-hydroxybutyrate. n (R)-3-Hydroxybutanoyl-CoA <=> Poly-beta-hydroxybutyrate + n CoA (R04254, EC 2.3.1.304). Catalysed by poly[(R)-3-hydroxyalkanoate] polymerase subunit PhaC: HFP51_00240, HFP51_06605, phaC (HFP51_08110), HFP51_11445.
- Poly-beta-hydroxybutyrate <=> (R)-3-((R)-3-Hydroxybutanoyloxy)butanoate. Poly-beta-hydroxybutyrate + H2O <=> Poly[(R)-3-hydroxybutanoate]x + (R)-3-((R)-3-Hydroxybutanoyloxy)butanoate (R05118, EC 3.1.1.75). Catalysed by poly(3-hydroxybutyrate) depolymerase: HFP51_01390.
- Methylmalonate <=> (R)-Methylmalonyl-CoA. Methylmalonate + CoA + ATP <=> (R)-Methylmalonyl-CoA + AMP + Diphosphate (R03383, EC 6.2.1.-). Catalysed by malonyl-CoA/methylmalonyl-CoA synthetase: HFP51_08670.
- Propanoyl-CoA <=> 2-Methylacetoacetyl-CoA. Propanoyl-CoA + Acetyl-CoA <=> CoA + 2-Methylacetoacetyl-CoA (R00927, EC 2.3.1.16). Catalysed by acetyl-CoA acyltransferase: HFP51_01400, HFP51_02200, HFP51_10005.
- Propanoyl-CoA <=> Enzyme N6-(S-propyldihydrolipoyl)lysine. Propanoyl-CoA + Enzyme N6-(dihydrolipoyl)lysine <=> CoA + Enzyme N6-(S-propyldihydrolipoyl)lysine (R10998, EC 2.3.1.168). Catalysed by 2-oxoisovalerate dehydrogenase E2 component (dihydrolipoyl transacylase): HFP51_00575.
- 2,5-Dichloro-4-oxohex-2-enedioate <=> 2,5-Dichloro-carboxymethylenebut-2-en-4-olide. 2,5-Dichloro-carboxymethylenebut-2-en-4-olide + H2O <=> 2,5-Dichloro-4-oxohex-2-enedioate (R06835, EC 3.1.1.45). Catalysed by carboxymethylenebutenolidase: HFP51_11270.
- L-Glutamate <=> L-Glutamine. L-Glutamine + H2O <=> L-Glutamate + Ammonia (R00256, EC 3.5.1.2, 6.3.5.5). Catalysed by glutaminase: HFP51_01005; carbamoyl-phosphate synthase large subunit: carB; carbamoyl-phosphate synthase small subunit: carA; phosphoribosylformylglycinamidine synthase subunit PurQ / glutaminase: purQ.
- L-Glutamate <=> D-Glutamate (R00260, EC 5.1.1.3). Catalysed by glutamate racemase: HFP51_05885.
- 2-Oxoglutarate <=> L-Glutamate. 2 L-Glutamate + NADP+ <=> L-Glutamine + 2-Oxoglutarate + NADPH + H+ (R00114, EC 1.4.1.13). Catalysed by glutamate synthase (NADPH) large chain: gltB; glutamate synthase (NADPH) small chain: HFP51_07745.
- L-Glutamate <=> (S)-1-Pyrroline-5-carboxylate. (S)-1-Pyrroline-5-carboxylate + NAD+ + 2 H2O <=> L-Glutamate + NADH + H+ (R00707, EC 1.2.1.88). Catalysed by RHH-type transcriptional regulator, proline utilization regulon repressor / proline dehydrogenase / delta 1-pyrroline-5-carboxylate dehydrogenase: putA.
- 2-Oxoglutarate <=> L-Glutamate. L-Glutamate + NAD+ + H2O <=> 2-Oxoglutarate + Ammonia + NADH + H+ (R00243, EC 1.4.1.2). Catalysed by glutamate dehydrogenase: HFP51_13050.
- L-erythro-4-Hydroxyglutamate <=> L-1-Pyrroline-3-hydroxy-5-carboxylate. L-1-Pyrroline-3-hydroxy-5-carboxylate + NAD+ + 2 H2O <=> L-erythro-4-Hydroxyglutamate + NADH + H+ (R04444, EC 1.2.1.88). Catalysed by RHH-type transcriptional regulator, proline utilization regulon repressor / proline dehydrogenase / delta 1-pyrroline-5-carboxylate dehydrogenase: putA.
- L-erythro-4-Hydroxyglutamate <=> L-1-Pyrroline-3-hydroxy-5-carboxylate. L-1-Pyrroline-3-hydroxy-5-carboxylate + NADP+ + 2 H2O <=> L-erythro-4-Hydroxyglutamate + NADPH + H+ (R04445, EC 1.2.1.88). Catalysed by RHH-type transcriptional regulator, proline utilization regulon repressor / proline dehydrogenase / delta 1-pyrroline-5-carboxylate dehydrogenase: putA.
- L-erythro-4-Hydroxyglutamate <=> L-4-Hydroxyglutamate semialdehyde. L-erythro-4-Hydroxyglutamate + NADH + H+ <=> L-4-Hydroxyglutamate semialdehyde + NAD+ + H2O (R05051, EC 1.2.1.88). Catalysed by RHH-type transcriptional regulator, proline utilization regulon repressor / proline dehydrogenase / delta 1-pyrroline-5-carboxylate dehydrogenase: putA.
- Glycine <=> L-2-Amino-3-oxobutanoic acid. Acetyl-CoA + Glycine <=> CoA + L-2-Amino-3-oxobutanoic acid (R00371, EC 2.3.1.29). Catalysed by glycine C-acetyltransferase: HFP51_02675.
- Glycine <=> L-Threonine. L-Threonine <=> Glycine + Acetaldehyde (R00751, EC 4.1.2.48). Catalysed by threonine aldolase: HFP51_12930.
- L-Threonine <=> L-2-Amino-3-oxobutanoic acid. L-Threonine + NAD+ <=> L-2-Amino-3-oxobutanoic acid + NADH + H+ (R01465, EC 1.1.1.103). Catalysed by threonine 3-dehydrogenase: tdh (HFP51_02670).
- alpha-Aminopropiononitrile <=> Alanine. alpha-Aminopropiononitrile + 2 H2O <=> Alanine + Ammonia (R03542, EC 3.5.5.1). Catalysed by nitrilase: HFP51_05250.
- gamma-Amino-gamma-cyanobutanoate <=> Glutamate. gamma-Amino-gamma-cyanobutanoate + 2 H2O <=> Glutamate + Ammonia (R01887, EC 3.5.5.1). Catalysed by nitrilase: HFP51_05250.
- L-Aspartate <=> D-Aspartate (R00491, EC 5.1.1.13). Catalysed by aspartate racemase: HFP51_01820.
- Pyruvate <=> (S)-Lactate. (S)-Lactate + 2 Ferricytochrome c <=> Pyruvate + 2 Ferrocytochrome c + 2 H+ (R00196, EC 1.1.2.3). Catalysed by L-lactate dehydrogenase (cytochrome): HFP51_08415.
- Acetate <=> Acetyl adenylate. ATP + Acetate <=> Diphosphate + Acetyl adenylate (R00316, EC 6.2.1.1). Catalysed by acetyl-CoA synthetase: acs.
- Acetyl adenylate <=> Acetyl-CoA. Acetyl adenylate + CoA <=> AMP + Acetyl-CoA (R00236, EC 6.2.1.1). Catalysed by acetyl-CoA synthetase: acs.
- Acetaldehyde <=> Acetate. Acetaldehyde + NAD+ + H2O <=> Acetate + NADH + H+ (R00710, EC 1.2.1.3). Catalysed by aldehyde dehydrogenase (NAD+): HFP51_01500.
- alpha-D-Ribose 1,2-cyclic phosphate 5-phosphate <=> D-Ribose 1,5-bisphosphate. alpha-D-Ribose 1,2-cyclic phosphate 5-phosphate + H2O <=> D-Ribose 1,5-bisphosphate (R10205, EC 3.1.4.55). Catalysed by phosphoribosyl 1,2-cyclic phosphate phosphodiesterase: HFP51_04430.
- Pyruvate <=> L-Cysteine. L-Cysteine + H2O <=> Hydrogen sulfide + Pyruvate + Ammonia (R00782, EC 4.4.1.13). Catalysed by cysteine-S-conjugate beta-lyase: metC.
- L-Cystine <=> Thiocysteine. L-Cystine + H2O <=> Pyruvate + Ammonia + Thiocysteine (R02408, EC 4.4.1.13). Catalysed by cysteine-S-conjugate beta-lyase: metC.
- D-Alanine <=> D-Alanyl-D-alanine. ATP + 2 D-Alanine <=> ADP + Orthophosphate + D-Alanyl-D-alanine (R01150, EC 6.3.2.4). Catalysed by D-alanine-D-alanine ligase: HFP51_14630.
- Pyruvate <=> Mercaptopyruvate. Mercaptopyruvate + Thioredoxin <=> Hydrogen sulfide + Pyruvate + Thioredoxin disulfide (R03105, EC 2.8.1.2). Catalysed by thiosulfate/3-mercaptopyruvate sulfurtransferase: sseA (HFP51_00765).
- L-Cysteine <=> D-Cysteine (R00903, EC 5.1.1.10). Catalysed by amino-acid racemase: HFP51_09485.
- L-Cysteine + [Enzyme]-cysteine <=> [Enzyme]-S-sulfanylcysteine. [Enzyme]-cysteine + L-Cysteine <=> [Enzyme]-S-sulfanylcysteine + L-Alanine (R07460, EC 2.8.1.7). Catalysed by cysteine desulfurase: HFP51_05215, HFP51_05220.
- Phosphoenolpyruvate <=> Pyruvate. Nucleoside triphosphate + Pyruvate <=> NDP + Phosphoenolpyruvate (R02320, EC 2.7.1.40). Catalysed by pyruvate kinase: pyk.
- Oxaloacetate <=> L-Aspartate. L-Aspartate + H2O + Oxygen <=> Oxaloacetate + Ammonia + Hydrogen peroxide (R00357, EC 1.4.3.16). Catalysed by L-aspartate oxidase: nadB.
- Glyoxylate <=> Glycolate. Glycolate + NAD+ <=> Glyoxylate + NADH + H+ (R00717, EC 1.1.1.26). Catalysed by glyoxylate reductase: HFP51_03210.
- 2-Oxoglutarate <=> Succinyl-CoA. 2-Oxoglutarate + CoA + NAD+ <=> Succinyl-CoA + CO2 + NADH + H+ (R08549, EC 1.2.1.105). Catalysed by 2-oxoglutarate dehydrogenase E1 component: HFP51_08370; dihydrolipoyl dehydrogenase: lpdA; 2-oxoglutarate dehydrogenase E2 component (dihydrolipoamide succinyltransferase): odhB.
- D-Glutamate <=> D-Glutamine. D-Glutamine + H2O <=> D-Glutamate + Ammonia (R01579, EC 3.5.1.2). Catalysed by glutaminase: HFP51_01005; phosphoribosylformylglycinamidine synthase subunit PurQ / glutaminase: purQ.
- L-Glutamine <=> D-Glutamine (R00579, EC 5.1.1.10). Catalysed by amino-acid racemase: HFP51_09485.
- (3S)-Citramalyl-CoA <=> Itaconyl-CoA. (3S)-Citramalyl-CoA <=> Itaconyl-CoA + H2O (R02491, EC 4.2.1.56). Catalysed by itaconyl-CoA hydratase: HFP51_13365.
- 2-Methylpropanoyl-CoA <=> 2-Methylprop-2-enoyl-CoA. 2-Methylpropanoyl-CoA + Acceptor <=> 2-Methylprop-2-enoyl-CoA + Reduced acceptor (R02661, EC 1.3.8.7). Catalysed by acyl-CoA dehydrogenase: HFP51_01100, HFP51_02710, HFP51_07440, HFP51_07655, HFP51_09890, HFP51_10000.
- 2-Methylprop-2-enoyl-CoA <=> (S)-3-Hydroxyisobutyryl-CoA. 2-Methylprop-2-enoyl-CoA + H2O <=> (S)-3-Hydroxyisobutyryl-CoA (R04224, EC 4.2.1.17). Catalysed by enoyl-CoA hydratase: HFP51_06455, HFP51_13665.
- (S)-3-Hydroxyisobutyrate <=> (S)-Methylmalonate semialdehyde. (S)-3-Hydroxyisobutyrate + NAD+ <=> (S)-Methylmalonate semialdehyde + NADH + H+ (R05066, EC 1.1.1.31). Catalysed by 3-hydroxyisobutyrate dehydrogenase: mmsB (HFP51_06450).
- (S)-Methylmalonate semialdehyde <=> Propanoyl-CoA. (S)-Methylmalonate semialdehyde + CoA + NAD+ <=> Propanoyl-CoA + CO2 + NADH + H+ (R00935, EC 1.2.1.27). Catalysed by malonate-semialdehyde dehydrogenase (acetylating) / methylmalonate-semialdehyde dehydrogenase: HFP51_06475.
- (S)-Methylmalonate semialdehyde <=> Methylmalonate. (S)-Methylmalonate semialdehyde + NAD+ + H2O <=> Methylmalonate + NADH + H+ (R03869, EC 1.2.1.3). Catalysed by aldehyde dehydrogenase (NAD+): HFP51_01500.

The pathway described above: Metabolic pathways - Parasphingopyxis sp. CP4
KEGG pathway parp01100
